Cardiolipin Biosynthesis CL(i-13:0/i-18:0/a-15:0/i-20:0) (SMP0058887, PW059819)

Organism: Homo sapiens
Category: Disease

Summary:
Cardiolipin (CL) is an important component of the inner mitochondrial membrane where it constitutes about 20% of the total lipid composition. It is essential for the optimal function of numerous enzymes that are involved in mitochondrial energy metabolism. (Wikipedia) Cardiolipin biosynthesis occurs mainly in the mitochondria, but there also exists an alternative synthesis route for CDP-diacylglycerol that takes place in the endoplasmic reticulum. This second route may supplement this pathway. All membrane-localized enzymes are coloured dark green in the image. First, dihydroxyacetone phosphate (or glycerone phosphate) from glycolysis is used by the cytosolic enzyme glycerol-3-phosphate dehydrogenase [NAD(+)] to synthesize sn-glycerol 3-phosphate. Second, the mitochondrial outer membrane enzyme glycerol-3-phosphate acyltransferase esterifies an acyl-group to the sn-1 position of sn-glycerol 3-phosphate to form 1-acyl-sn-glycerol 3-phosphate (lysophosphatidic acid or LPA). Third, the enzyme 1-acyl-sn-glycerol-3-phosphate acyltransferase converts LPA into phosphatidic acid (PA or 1,2-diacyl-sn-glycerol 3-phosphate) by esterifying an acyl-group to the sn-2 position of the glycerol backbone. PA is then transferred to the inner mitochondrial membrane to continue cardiolipin synthesis. Fourth, magnesium-dependent phosphatidate cytidylyltransferase catalyzes the conversion of PA into CDP-diacylglycerol. Fifth, CDP-diacylglycerol--glycerol-3-phosphate 3-phosphatidyltransferase synthesizes phosphatidylglycerophosphate (PGP). Sixth, phosphatidylglycerophosphatase and protein-tyrosine phosphatase dephosphorylates PGP to form phosphatidylglycerol (PG). Last, cardiolipin synthase catalyzes the synthesis of cardiolipin by transferring a phosphatidyl group from a second CDP-diacylglycerol to PG. It requires a divalent metal cation cofactor. Newly synthesized cardiolipins undergo remodeling, a process carried out by the enzyme tafazzin. A mutated tafazzin gene disrupts this post-synthetic remodeling and causes Barth syndrome (BTHS), an X-linked human disease (PMID: 16973164). BTHS patients seem to lack acyl specificity and consequently, many potential cardiolipin species can exist (PMID: 16226238).

Proteins:
Phosphatidate cytidylyltransferase 2 (CDS2, O95674); Cardiolipin synthase (CRLS1, Q9UJA2); CDP-diacylglycerol--glycerol-3-phosphate 3-phosphatidyltransferase, mitochondrial (PGS1, Q32NB8); Glycerol-3-phosphate acyltransferase 1, mitochondrial (GPAM, Q9HCL2); Glycerol-3-phosphate dehydrogenase [NAD(+)], cytoplasmic (GPD1, P21695); Phosphatidylglycerophosphatase and protein-tyrosine phosphatase 1 (PTPMT1, Q8WUK0); 1-acyl-sn-glycerol-3-phosphate acyltransferase epsilon (AGPAT5, Q9NUQ2)

Metabolites:
CDP-DG(a-15:0/i-20:0); CDP-DG(i-13:0/i-18:0); CL(i-13:0/i-18:0/a-15:0/i-20:0); Coenzyme A; Cytidine monophosphate; Cytidine triphosphate; Dihydroxyacetone phosphate; Glycerol 3-phosphate; Hydrogen Ion; Isooctadecanoyl-CoA; Isotridecanoyl-CoA; LPA(i-13:0/0:0); NAD; NADH; PA(i-13:0/i-18:0); PG(i-13:0/i-18:0); PGP(i-13:0/i-18:0); Phosphate; Pyrophosphate; Water

Reactions:
1. NADH + Dihydroxyacetone phosphate + Hydrogen Ion => NAD + Glycerol 3-phosphate; catalyst: Glycerol-3-phosphate dehydrogenase [NAD(+)], cytoplasmic (GPD1)
2. Isotridecanoyl-CoA + Glycerol 3-phosphate => Coenzyme A + LPA(i-13:0/0:0); catalyst: Glycerol-3-phosphate acyltransferase 1, mitochondrial (GPAM)
3. LPA(i-13:0/0:0) + Isooctadecanoyl-CoA => Coenzyme A + PA(i-13:0/i-18:0); catalyst: 1-acyl-sn-glycerol-3-phosphate acyltransferase epsilon (AGPAT5)
4. Cytidine triphosphate + PA(i-13:0/i-18:0) => CDP-DG(i-13:0/i-18:0) + Pyrophosphate; catalyst: Phosphatidate cytidylyltransferase 2 (CDS2); EC 2.7.7.41
5. CDP-DG(i-13:0/i-18:0) + Glycerol 3-phosphate => Cytidine monophosphate + PGP(i-13:0/i-18:0); catalyst: CDP-diacylglycerol--glycerol-3-phosphate 3-phosphatidyltransferase, mitochondrial (PGS1); EC 2.7.8.5
6. PGP(i-13:0/i-18:0) + Water => PG(i-13:0/i-18:0) + Phosphate; catalyst: Phosphatidylglycerophosphatase and protein-tyrosine phosphatase 1 (PTPMT1)
7. PG(i-13:0/i-18:0) + CDP-DG(a-15:0/i-20:0) => Cytidine monophosphate + CL(i-13:0/i-18:0/a-15:0/i-20:0); catalyst: Cardiolipin synthase (CRLS1)

Linked pathways:
Glycolysis via Dihydroxyacetone phosphate

References:
PMID 16678169, PMID 21173190, PMID 22409430, PMID 18238778, PMID 16460752, PMID 24549054, PMID 7772607, PMID 14702039, PMID 17974005